One subsystem of Automatically generated from KEGG database (eljungqvist/eciGEL), a genome-scale metabolic model of an organism or community that the file does not name: 4 reactions and 2 genes.

reaction | equation | compartment | EC | gene rule | PMID
S-adenosylmethioninamine:putrescine 3-aminopropyltransferase | Putrescine + S-Adenosylmethioninamine + 1.54118 prot_AKU26661.1 → H+ + 5'-Methylthioadenosine + Spermidine | cytosol | 2.5.1.16 | IB49_09580 | -
S-adenosylmethioninamine:putrescine 3-aminopropyltransferase (reversible) | H+ + 5'-Methylthioadenosine + Spermidine + 0.670219 prot_AKU26661.1 → Putrescine + S-Adenosylmethioninamine | cytosol | 2.5.1.16 | IB49_09580 | -
S-adenosylmethioninamine:putrescine 3-aminopropyltransferase | Putrescine + S-Adenosylmethioninamine + 2.42004 prot_AKU25273.1 → H+ + 5'-Methylthioadenosine + Spermidine | cytosol | 2.5.1.16 | IB49_00660 | -
S-adenosylmethioninamine:putrescine 3-aminopropyltransferase (reversible) | H+ + 5'-Methylthioadenosine + Spermidine + 2.05717 prot_AKU25273.1 → Putrescine + S-Adenosylmethioninamine | cytosol | 2.5.1.16 | IB49_00660 | -

Genes: IB49_09580, IB49_00660

Subsystem: Cysteine and methionine metabolism, Arginine and proline metabolism, Glutathione metabolism